Folate metabolism in Lactobacillus delbrueckii
Subsystem of Lactobacillus_delbrueckii_subsp_bulgaricus_ATCC_BAA_365 (opencobra/cobratoolbox), a genome-scale metabolic model of Lactobacillus delbrueckii. It holds 20 reactions and 10 genes.

reaction | equation | compartment | EC | gene rule | PMID
Meso-diaminopimelate D-dehydrogenase | meso-2,6-Diaminoheptanedioate + H2O + NADP+ <-> H+ + L-2-Amino-6-oxopimelate + NADPH + Ammonium | cytosol | - | - | -
dihydroneopterin aldolase | Dihydroneopterin -> 2-Amino-4-hydroxy-6-hydroxymethyl-7,8-dihydropteridine + glycolaldehyde | cytosol | - | 321956.5.peg.188 | -
dihydropteroate synthase | 2-Amino-4-hydroxy-6-hydroxymethyl-7,8-dihydropteridine + 4-Aminobenzoate -> Dihydropteroate + H2O | cytosol | - | 321956.5.peg.191 | -
dihydrofolate synthase | ATP + Dihydropteroate + L-glutamate(1-) -> ADP + 7,8-Dihydrofolate + H+ + phosphate | cytosol | 6.3.2.12, 6.3.2.17 | 321956.5.peg.190 or (321956.5.peg.190 and 321956.5.peg.590) | -
dihydrofolate reductase | 7,8-Dihydrofolate + NADP+ <-> Folate + NADPH | cytosol | - | 321956.5.peg.648 | -
Dihydrofolate Reductase | 7,8-Dihydrofolate + H+ + NADPH <-> NADP+ + 5,6,7,8-Tetrahydrofolate | cytosol | 1.5.1.3 | 321956.5.peg.648 | -
TetrahydrofolateL-glutamate gamma-ligase (ADP-forming) | ATP + L-glutamate(1-) + 5,6,7,8-Tetrahydrofolate -> ADP + H+ + phosphate + Tetrahydrofolyl-[Glu](2) | cytosol | 6.3.2.17 | 321956.5.peg.190 or (321956.5.peg.190 and 321956.5.peg.590) | -
Formate-Tetrahydrofolate Ligase | ATP + Formate + 5,6,7,8-Tetrahydrofolate -> 10-Formyltetrahydrofolate + ADP + phosphate | cytosol | - | 321956.5.peg.806 | -
Folylpolyglutamate Synthetase (10Fthf) | 10-Formyltetrahydrofolate + ATP + 4 L-glutamate(1-) -> 10-formyltetrahydrofolate-[Glu](5) + ADP + 3 H2O + H+ + phosphate | cytosol | - | 321956.5.peg.190 or (321956.5.peg.190 and 321956.5.peg.590) | -
Methenyltetrahydrofolate Cyclohydrolase | H2O + 5,10-Methenyltetrahydrofolate <-> 10-Formyltetrahydrofolate + H+ | cytosol | 1.5.1.15, 3.5.4.9 | 321956.5.peg.1146 or 321956.5.peg.806 | -
2-amino-4-hydroxy-6-hydroxymethyldihydropteridine diphosphokinase | 2-Amino-4-hydroxy-6-hydroxymethyl-7,8-dihydropteridine + ATP -> 2-Amino-4-hydroxy-6-hydroxymethyl-7,8-dihydropteridine diphosphate + AMP + H+ | cytosol | - | 321956.5.peg.189 | -
dihydropteroate synthase | 2-Amino-4-hydroxy-6-hydroxymethyl-7,8-dihydropteridine diphosphate + 4-Aminobenzoate -> Dihydropteroate + Diphosphate | cytosol | 2.5.1.15 | 321956.5.peg.191 | -
5-Formethyltetrahydrofolate Cyclo-Ligase | 5-formyltetrahydrofolate(2-) + ATP -> ADP + 5,10-Methenyltetrahydrofolate + phosphate | cytosol | 6.3.3.2 | 321956.5.peg.1194 | -
Methylenetetrahydrofolate Dehydrogenase (NADP) | 5,10-Methylenetetrahydrofolate + NADP+ <-> 5,10-Methenyltetrahydrofolate + NADPH | cytosol | 1.5.1.5 | 321956.5.peg.1146 | -
methylenetetrahydrofolate reductase NADPH2 | 5-Methyltetrahydrofolate + NADP+ <-> 2 H+ + 5,10-Methylenetetrahydrofolate + NADPH | cytosol | - | 321956.5.peg.1064 | -
5-Methyltetrahydrofolate:NAD+ Oxidoreductase / Ec:1.5.1.20 | 5-Methyltetrahydrofolate + NAD+ <-> 2 H+ + 5,10-Methylenetetrahydrofolate + NADH | cytosol | - | 321956.5.peg.1064 | -
GTP 7, 8-8, 9-Dihydrolase | GTP + H2O -> Formamidopyrimidine nucleoside triphosphate | cytosol | 3.5.4.16 | 321956.5.peg.189 | -
Formamidopyrimidine Nucleoside Triphosphate 7, 8-8, 9-Dihydrolase | Formamidopyrimidine nucleoside triphosphate + H2O -> 2,5-Diaminopyrimidine nucleoside triphosphate + Formate + H+ | cytosol | 3.5.4.16 | 321956.5.peg.189 | -
GTP 7, 8-8, 9-Dihydrolase | 2,5-Diaminopyrimidine nucleoside triphosphate -> 2,5-Diamino-6-(5-triphosphoryl-3,4-trihydroxy-2-oxopentyl)- amino-4-oxopyrimidine | cytosol | 3.5.4.16 | 321956.5.peg.189 | -
2-Amino-4-Hydroxy-6- (Erythro-1, 2, 3-Trihydroxypropyl) Dihydropteridine Triphosphate 7, 8-8, 9-Dihydrolase | 7,8-dihydroneopterin 3-triphosphate(4-) + H2O -> 2,5-Diamino-6-(5-triphosphoryl-3,4-trihydroxy-2-oxopentyl)- amino-4-oxopyrimidine | cytosol | 3.5.4.16 | 321956.5.peg.189 | -

Genes: 321956.5.peg.648, 321956.5.peg.190, 321956.5.peg.590, 321956.5.peg.188, 321956.5.peg.191, 321956.5.peg.1194, 321956.5.peg.806, 321956.5.peg.189, 321956.5.peg.1064, 321956.5.peg.1146